De Novo Triacylglycerol Biosynthesis TG(18:3(6Z,9Z,12Z)/18:0/20:4(5Z,8Z,11Z,14Z)) (SMP0173151)

Organism: Rattus norvegicus
Category: Metabolite Pathway / Metabolic
Propagated by homology from SMP0024458

Summary:
A triglyceride (TG, triacylglycerol, TAG, or triacylglyceride) is an ester derived from glycerol and three fatty acids. Triglycerides are the main constituents of body fat in humans and other animals, as well as vegetable fat. They are also present in the blood to enable the bidirectional transference of adipose fat and blood glucose from the liver, and are a major component of human skin oils. (Wikipedia) De novo biosynthesis of triglycerides is also known as the phosphatidic acid pathway, and it is mainly associated with the liver and adipose tissue. All membrane-localized enzymes are coloured dark green in the image. First, dihydroxyacetone phosphate (or glycerone phosphate) from glycolysis is used by the cytosolic enzyme glycerol-3-phosphate dehydrogenase [NAD(+)] to synthesize sn-glycerol 3-phosphate. Second, the mitochondrial outer membrane enzyme glycerol-3-phosphate acyltransferase esterifies an acyl-group to the sn-1 position of sn-glycerol 3-phosphate to form 1-acyl-sn-glycerol 3-phosphate (lysophosphatidic acid or LPA). The next three steps are localized to the endoplasmic reticulum membrane. The enzyme 1-acyl-sn-glycerol-3-phosphate acyltransferase converts LPA into phosphatidic acid (1,2-diacyl-sn-glycerol 3-phosphate) by esterifying an acyl-group to the sn-2 position of the glycerol backbone. Next, magnesium-dependent phosphatidate phosphatase catalyzes the conversion of phosphatidic acid into diacylglycerol. Last, the enzyme diacylglycerol O-acyltransferase synthesizes triacylglycerol from diacylglycerol and a fatty acyl-CoA.

Reactions among these elements:
1. Dihydroxyacetone phosphate + NADH => Glycerol 3-phosphate + NAD; catalyst: Glycerol-3-phosphate dehydrogenase [NAD(+)], cytoplasmic
2. γ-Linolenoyl-CoA + Glycerol 3-phosphate => Coenzyme A + LysoPA(18:3(6Z,9Z,12Z)/0:0); catalyst: Glycerol-3-phosphate acyltransferase (Gpat2)
3. LysoPA(18:3(6Z,9Z,12Z)/0:0) + Stearoyl-CoA => Coenzyme A + PA(18:3(6Z,9Z,12Z)/18:0); catalyst: 1-Acyl-sn-glycerol-3-phosphate acyltransferase
4. PA(18:3(6Z,9Z,12Z)/18:0) + Water => DG(18:3(6Z,9Z,12Z)/18:0/0:0) + Phosphate; catalyst: Phosphatidate phosphatase
5. DG(18:3(6Z,9Z,12Z)/18:0/0:0) + Arachidonyl-CoA => TG(18:3(6Z,9Z,12Z)/18:0/20:4(5Z,8Z,11Z,14Z)) + Coenzyme A; catalyst: Diacylglycerol O-acyltransferase

Proteins:
Glycerol-3-phosphate dehydrogenase [NAD(+)], cytoplasmic (Gpd1, Q5I0F4)

Metabolites:
Arachidonyl-CoA; Coenzyme A; DG(18:3(6Z,9Z,12Z)/18:0/0:0); Dihydroxyacetone phosphate; Glycerol 3-phosphate; Hydrogen Ion; LysoPA(18:3(6Z,9Z,12Z)/0:0); NAD; NADH; PA(18:3(6Z,9Z,12Z)/18:0); Phosphate; Stearoyl-CoA; TG(18:3(6Z,9Z,12Z)/18:0/20:4(5Z,8Z,11Z,14Z)); Water; γ-Linolenoyl-CoA

References:
PMID 15057822, PMID 22673903